Path2Models BMID000000141920: Porphyrin and chlorophyll metabolism
Organism: Salmonella typhimurium (strain 14028s / SGSC 2262)
52 reactions and 62 genes.
The model assigns no subsystems; reactions are grouped by the KEGG pathway of their KEGG reaction, so a group may be only a fragment of its pathway. Arrows are two-way because the pipeline did not curate directions.

reaction | equation | compartment | EC | gene rule | PMID
MNXR55622_i: protoheme IX farnesyltransferase | H2O + heme b + Farnesyl diphosphate <-> diphosphate(3-) + ferroheme o | intracellular | 2.5.1.- | STM14_0519 or MetaCyc_GH9O_3135_MONOMER | -
MNXR48752_i: L-glutamate:tRNA(Glu) ligase (AMP-forming) | ATP + L-glutamate + tRNA(Glu) <-> diphosphate(3-) + AMP + L-glutamyl-tRNA(Glu) | intracellular | 6.1.1.17, 6.1.1.24 | STM14_2969 or MetaCyc_GH9O_541_MONOMER | -
MNXR48203_i: L-glutamate-semialdehyde: NADP+ oxidoreductase(L-glutamyl-tRNA(Glu)-forming) | H(+) + NADPH + L-glutamyl-tRNA(Glu) <-> (S)-4-amino-5-oxopentanoic acid zwitterion + NADP(+) + tRNA(Glu) | intracellular | 1.2.1.70 | STM14_2147 or MetaCyc_GH9O_1450_MONOMER | -
MNXR2422_i: (S)-4-Amino-5-oxopentanoate 4,5-aminomutase | 5-aminolevulinate <-> (S)-4-amino-5-oxopentanoic acid zwitterion | intracellular | 5.4.3.8 | STM14_0241 or MetaCyc_GH9O_258_MONOMER | -
MNXR55165_i: R05812 | H(+) + cobalt-precorrin-6A + NADPH <-> NADP(+) + cobalt-dihydro-precorrin 6 | intracellular | 1.3.1.54 | STM14_2514 | -
MNXR60512_i: R07774 | CO(2) + S-adenosyl-L-homocysteine + cobalt-precorrin-7 <-> S-adenosyl-L-methionine + cobalt-dihydro-precorrin 6 | intracellular | 2.1.1.- | STM14_2519 | -
MNXR1273_i: coproporphyrinogen-III:S-adenosyl-L-methionine oxidoreductase(decarboxylating) | 2 CO(2) + 2 5'-deoxyadenosine + protoporphyrinogen(2-) + 2 L-methionine zwitterion <-> 2 S-adenosyl-L-methionine + coproporphyrinogen III(4-) | intracellular | 1.3.99.22 | STM14_3748 or STM14_4815 or STM14_4825 or STM14_3009 or MetaCyc_GH9O_501_MONOMER or MetaCyc_GH9O_3859_MONOMER or MetaCyc_GH9O_4956_MONOMER | -
MNXR32574_i: S-adenosyl-L-methionine:uroporphyrin-III C-methyltransferase | H(+) + 2 S-adenosyl-L-homocysteine + dihydrosirohydrochlorin <-> 2 S-adenosyl-L-methionine + uroporphyrinogen III(8-) | intracellular | 2.1.1.107 | STM14_4187 or STM14_4735 | -
MNXR59918_i: S-adenosyl-L-methionine:cobalt-factor-II C20-methyltransferase | H(+) + S-adenosyl-L-homocysteine + cobalt-factor III <-> S-adenosyl-L-methionine + cobalt-sirohydrochlorin | intracellular | 2.1.1.151 | STM14_2512 | -
MNXR30917_i: R05809 | S-adenosyl-L-homocysteine + cobalt-precorrin 4 <-> S-adenosyl-L-methionine + cobalt-precorrin 3 | intracellular | 2.1.1.131 | STM14_2515 | -
MNXR30918_i: cobalt-precorrin-4 methyltransferase | H(+) + S-adenosyl-L-homocysteine + cobalt-precorrin 5 <-> S-adenosyl-L-methionine + cobalt-precorrin 4 | intracellular | 2.1.1.133 | STM14_2517 | -
MNXR60513_i: S-adenosyl-L-methionine:precorrin-7 C15-methyltransferase (C-12-decarboxylating) | H(+) + S-adenosyl-L-homocysteine + cobalt-precorrin-8X <-> S-adenosyl-L-methionine + cobalt-precorrin-7 | intracellular | 2.1.1.196 | STM14_2518 | -
MNXR32098_i: S-adenosyl-L-methionine:precorrin-4 C20-methyltransferase | H(+) + precorrin-3A(7-) + S-adenosyl-L-homocysteine <-> S-adenosyl-L-methionine + dihydrosirohydrochlorin | intracellular | 2.1.1.130 | STM14_2512 | -
MNXR4114_i: S-adenosyl-L-methionine:precorrin-3B C17-methyltransferase | 2 H(+) + precorrin-4(8-) + S-adenosyl-L-homocysteine <-> precorrin-3B(7-) + S-adenosyl-L-methionine | intracellular | 2.1.1.131 | STM14_2515 | -
MNXR4113_i: S-adenosyl-L-methionine:precorrin-4 C11 methyltransferase | H(+) + precorrin-5(8-) + S-adenosyl-L-homocysteine <-> precorrin-4(8-) + S-adenosyl-L-methionine | intracellular | 2.1.1.133 | STM14_2517 or MetaCyc_GH9O_1074_MONOMER | -
MNXR60511_i: S-adenosyl-L-methionine:cobalt-precorrin-5B (C1)-methyltransferase | 2 H(+) + S-adenosyl-L-homocysteine + cobalt-precorrin-6A <-> S-adenosyl-L-methionine + Cobalt-precorrin 5B | intracellular | 2.1.1.195 | STM14_2520 | -
MNXR60510_i: cobalt-precorrin 5A acylhydrolase | H(+) + acetaldehyde + Cobalt-precorrin 5B <-> 2 H(+) + H2O + cobalt-precorrin 5 | intracellular | 3.7.1.12 | STM14_2516 | -
MNXR32398_i: S-Adenosyl-L-methionine:uroporphyrin-III C-methyltransferase | H(+) + NADH(2-) + sirohydrochlorin <-> NAD(+) + dihydrosirohydrochlorin | intracellular | 1.3.1.76, 2.1.1.107 | STM14_4187 | -
MNXR59111_i: NADH:cob(III)alamine oxidoreductase | H(+) + 2 H2O + NAD(+) + 2 cob(II)alamin <-> 2 H(+) + NADH(2-) + 2 hydroxocobalamin | intracellular | 1.16.1.3 | STM14_4786 | -
MNXR59917_i: sirohydrochlorin cobalt-lyase | H(+) + cobalt-sirohydrochlorin <-> Co(2+) + sirohydrochlorin | intracellular | 4.99.1.3 | STM14_2513 | -
MNXR55153_i: hydrogenobyrinic-acid-a,c-diamide:cobalt cobalt-ligase (ADP-forming) | H2O + ATP + Co(2+) + hydrogenobyrinate a,c-diamide <-> 3 H(+) + ADP + phosphate + cob(II)yrinic acid a,c diamide(4-) | intracellular | 6.6.1.2 | - | -
MNXR36227_i: cobyrinate:L-glutamine amido-ligase (ADP-forming) | 2 H(+) + 2 ADP + 2 L-glutamate + 2 phosphate + cob(II)yrinic acid a,c diamide(4-) <-> cob(II)yrinate(6-) + 2 H2O + 2 ATP + 2 L-glutamine zwitterion | intracellular | 6.3.5.11 | STM14_2523 | -
MNXR55166_i: R05814 | cob(II)yrinate(6-) <-> cobalt-precorrin-8X | intracellular | 5.4.1.2 | STM14_2521 | -
MNXR36169_i: R05224 | 2 H2O + 2 ATP + 2 L-glutamine zwitterion + hydrogenobyrinate <-> 2 H(+) + 2 ADP + 2 L-glutamate + 2 phosphate + hydrogenobyrinate a,c-diamide | intracellular | 6.3.5.9 | STM14_2523 or MetaCyc_GH9O_1068_MONOMER | -
MNXR36170_i: R05225 | 4 H(+) + 4 ADP + adenosylcobyrate + 4 L-glutamate + 4 phosphate <-> adenosylcob(III)yrinate a,c-diamide + 4 H2O + 4 ATP + 4 L-glutamine zwitterion | intracellular | 6.3.5.10 | STM14_2507 or MetaCyc_GH9O_1084_MONOMER | -
MNXR55175_i: ATP:cob(I)yrinic acid-a,c-diamide Cobeta-adenosyltransferase | H(+) + ATP + Cob(I)yrinate a,c diamide <-> adenosylcob(III)yrinate a,c-diamide + triphosphate(4-) | intracellular | 2.5.1.17 | STM14_2081 | -
MNXR1053_i: ATP:cobinamide Cobeta-adenosyltransferase | H(+) + cob(I)inamide + ATP <-> triphosphate(4-) + adenosylcobinamide | intracellular | 2.5.1.17 | STM14_2081 or MetaCyc_GH9O_1523_MONOMER | -
MNXR495_i: R05221 | H(+) + ADP + adenosylcobinamide phosphate(1-) <-> ATP + adenosylcobinamide | intracellular | 2.7.1.156 | STM14_2506 or MetaCyc_GH9O_1085_MONOMER | -
MNXR60183_i: R06558 | H(+) + GTP + adenosylcobinamide <-> H(+) + GDP(2-) + adenosylcobinamide phosphate(1-) | intracellular | 2.7.1.156 | STM14_2506 | -
MNXR356_i: R05222 | H(+) + GTP + adenosylcobinamide phosphate(1-) <-> diphosphate(3-) + adenosylcobinamide-GDP | intracellular | 2.7.7.62 | STM14_2506 or MetaCyc_GH9O_1085_MONOMER | -
MNXR496_i: R05223 | H(+) + GMP(3-) + adenosylcobalamin <-> adenosylcobinamide-GDP + alpha-ribazole | intracellular | 2.7.8.26 | STM14_2505 or MetaCyc_GH9O_1086_MONOMER | -
MNXR4671_i: R04594 | alpha-ribazole + phosphate <-> alpha-ribazole 5'-phosphate(2-) + H2O | intracellular | 3.1.3.73 | STM14_0751 or MetaCyc_GH9O_2900_MONOMER | -
MNXR3837_i: Nicotinate-nucleotide:dimethylbenzimidazole phospho-D-ribosyltransferase | H(+) + alpha-ribazole 5'-phosphate(2-) + nicotinate <-> 5,6-dimethylbenzimidazole + nicotinate beta-D-ribonucleotide | intracellular | 2.4.2.21 | STM14_2504 or MetaCyc_GH9O_1087_MONOMER | -
MNXR469_i: adenosylcobyric acid:(R)-1-aminopropan-2-yl phosphate ligase | H(+) + ADP + adenosylcobinamide phosphate(1-) + phosphate <-> (R)-1-ammoniopropan-2-yl phosphate(1-) + ATP + adenosylcobyrate | intracellular | 6.3.1.10 | STM14_2522 or MetaCyc_GH9O_1069_MONOMER | -
MNXR468_i: adenosylcobyric acid:(R)-1-aminopropan-2-ol ligase (ADP-forming) | H(+) + adenosylcobinamide + ADP + phosphate <-> (2R)-2-hydroxypropylammonium + ATP + adenosylcobyrate | intracellular | 6.3.1.10 | STM14_2522 | -
MNXR494_i: adenosylcobinamide amidohydrolase | H2O + adenosylcobinamide <-> (2R)-2-hydroxypropylammonium + adenosylcobyrate | intracellular | 3.5.1.90 | STM14_2522 | -
MNXR5061_i: L-threonine-O-3-phosphate carboxy-lyase | H(+) + O-phosphonato-L-threonine(2-) <-> CO(2) + (R)-1-ammoniopropan-2-yl phosphate(1-) | intracellular | 4.1.1.81 | STM14_0752 or MetaCyc_GH9O_2899_MONOMER | -
MNXR1272_i: Coproporphyrinogen:oxygen oxidoreductase(decarboxylating) | 2 H(+) + dioxygen + coproporphyrinogen III(4-) <-> 2 CO(2) + 2 H2O + protoporphyrinogen(2-) | intracellular | 1.3.3.3 | STM14_3009 or STM14_3748 or STM14_4815 or STM14_4825 or MetaCyc_GH9O_501_MONOMER or MetaCyc_GH9O_3859_MONOMER or MetaCyc_GH9O_4956_MONOMER | -
MNXR5288_i: Uroporphyrinogen-III carboxy-lyase | 4 H(+) + uroporphyrinogen III(8-) <-> 4 CO(2) + coproporphyrinogen III(4-) | intracellular | 4.1.1.37 | STM14_5008 or MetaCyc_GH9O_5146_MONOMER | -
MNXR5289_i: Uroporphyrinogen I carboxy-lyase | 4 H(+) + uroporphyrinogen I <-> 4 CO(2) + coproporphyrinogen I | intracellular | 4.1.1.37 | STM14_5008 or MetaCyc_GH9O_5146_MONOMER | -
MNXR61165_i: protoporphyrinogen IX:menaquinone oxidoreductase | Protoporphyrin + 3 Menaquinol <-> protoporphyrinogen(2-) + 3 Menaquinone | intracellular | 1.3.5.3 | STM14_4793 | -
MNXR56673_i: protoporphyrinogen-IX:oxygen oxidoreductase | 3 hydrogen peroxide + Protoporphyrin <-> protoporphyrinogen(2-) + 3 dioxygen | intracellular | 1.3.3.4 | STM14_4793 or MetaCyc_GH9O_4933_MONOMER | -
MNXR2250_i: Fe(II):oxygen oxidoreductase | 4 H(+) + 4 Fe(2+) + dioxygen <-> 4 Fe(3+) + 2 H2O | intracellular | 1.16.3.1 | STM14_2353 | -
MNXR39725_i: ATP:cob(I)alamin Co-beta-adenosyltransferase | H(+) + ATP + cob(I)alamin <-> triphosphate(4-) + adenosylcobalamin | intracellular | 2.5.1.17 | STM14_3025 or MetaCyc_GH9O_1523_MONOMER | -
MNXR55914_i: S-Adenosyl-L-methionine:uroporphyrin-III C-methyltransferase | H(+) + 2 H(+) + siroheme <-> Fe(2+) + sirohydrochlorin | intracellular | 4.99.1.4 | STM14_4187 or MetaCyc_GH9O_4317_MONOMER | -
MNXR55401_i: protoheme ferro-lyase (protoporphyrin-forming) | 2 H(+) + heme b <-> Fe(2+) + Protoporphyrin | intracellular | 4.99.1.1 | STM14_0576 or MetaCyc_GH9O_3072_MONOMER | -
MNXR5287_i: Hydroxymethylbilane hydro-lyase(cyclizing) | H2O + uroporphyrinogen III(8-) <-> preuroporphyrinogen(8-) | intracellular | 4.2.1.75 | STM14_4736 | -
MNXR2980_i: porphobilinogen:(4-[2-carboxyethyl]-3-[carboxymethyl]pyrrol-2-yl)methyltransferase (hydrolysing) | H2O + 4 porphobilinogen(1-) <-> 4 NH4(+) + preuroporphyrinogen(8-) | intracellular | 2.5.1.61, 4.2.1.24, 4.3.1.8 | STM14_4737 | -
MNXR32809_i: precorrin-6Y:NADP+ oxidoreductase | H(+) + H(+) + precorrin-6A + NADPH <-> NADP(+) + precorrin-6B | intracellular | 1.3.1.54 | STM14_2514 | -
MNXR4380_i: 5-aminolevulinate hydro-lyase (adding 5-aminolevulinate and cyclizing; porphobilinogen-forming) | H(+) + 2 H2O + porphobilinogen(1-) <-> 2 5-aminolevulinate | intracellular | 4.2.1.24 | STM14_0435 or MetaCyc_GH9O_3217_MONOMER | -
MNXR32101_i: Precorrin 8X 11,12-methylmutase | H(+) + precorrin-8X(7-) <-> hydrogenobyrinate | intracellular | 5.4.1.2 | STM14_2521 or MetaCyc_GH9O_1070_MONOMER | -
MNXR5062_i: ATP:L-threonine O-phosphotransferase | H(+) + O-phosphonato-L-threonine(2-) + ADP <-> L-threonine zwitterion + ATP | intracellular | 2.7.1.177 | STM14_2547 | -